finalModels (diCenzo-GC/S_meliloti_pSymA_swapping): Purine metabolism
Organism: an organism or community that the file does not name
72 reactions and 104 genes.
The model file names no subsystems; reactions are grouped by the subsystem or pathway that their identifiers have in BiGG, VMH, KEGG or MetaCyc, so a group may be only a fragment of its pathway.

- H+ + ATP + Sulfate <-> PPi + APS in the cytosol. ATP:sulfate adenylyltransferase (EC 2.7.7.4), encoded by (smc00091 or sma0855 or smb21223) or (smb21224 or smc00090 or sma0857).
- ATP + APS <-> ADP + 3-phosphoadenylylsulfate in the cytosol. ATP:adenylylsulfate 3'-phosphotransferase (EC 2.7.1.25), encoded by smb21224 or sma0857.
- ATP + GTP <-> AMP + Guanosine 5'-triphosphate,3'-diphosphate in the cytosol. ATP:GTP 3'-pyrophosphotransferase (EC 2.7.6.5), encoded by smc02659.
- H2O + Guanosine 3',5'-bis(diphosphate) -> PPi + GDP in the cytosol. Guanosine-3',5'-bis(diphosphate) 3'-pyrophosphohydrolase (EC 3.1.7.2), encoded by smc02659.
- H2O + Allantoate <-> Ureidoglycolate + Urea in the cytosol. Allantoate amidinohydrolase (EC 3.5.3.4), encoded by smb21283.
- 2 H+ + H2O + Urea -> CO2 + 2 NH3 in the cytosol. Urea amidohydrolase (EC 3.5.1.5), encoded by (smc01942 and smc01831 and smc01830 and smc01832) or (smc01939 and smc01941 and smc01837).
- Ureidoglycolate <-> Glyoxalate + Urea in the cytosol. (-)-Ureidoglycolate urea-lyase (EC 4.3.2.3), encoded by smb20873.
- 2 H+ + H2O + Ureidoglycolate -> CO2 + Glyoxalate + 2 NH3 in the cytosol. Ureidoglycolate amidohydrolase (decarboxylating) (EC 3.5.1.116, 3.5.3.19), encoded by smb20873 or smb20677.
- NAD + Ureidoglycolate <-> H+ + NADH + Oxalurate in the cytosol. (S)-Ureidoglycolate:NAD+ oxidoreductase (EC 1.1.1.154, 1.1.1.350), encoded by sma1459.
- NADP + Ureidoglycolate <-> H+ + NADPH + Oxalurate in the cytosol. (S)-Ureidoglycolate:NADP+ oxidoreductase (EC 1.1.1.154), encoded by sma1459.
- H2O + Ureidoglycine <-> NH3 + Ureidoglycolate in the cytosol. Ureidoglycine aminohydrolase (EC 3.5.3.-, 3.5.3.26), encoded by smb20864.
- ATP + dAMP <-> ADP + dADP in the cytosol. ATP:AMP phosphotransferase (EC 2.7.4.11, 2.7.4.3), encoded by smc01288.
- ATP + dADP <-> ADP + dATP in the cytosol. ATP:nucleoside-diphosphate phosphatransferase (EC 2.7.4.6), encoded by smc00595.
- H2O + dAMP <-> H+ + Phosphate + Deoxyadenosine in the cytosol. 2'-Deoxyadenosine 5'-monophosphate phosphohydrolase (EC 3.1.3.5), encoded by smc04018.
- H+ + H2O + Deoxyadenosine -> NH3 + Deoxyinosine in the cytosol. Deoxyadenosine aminohydrolase (EC 3.5.4.4), encoded by smc04120.
- H+ + Phosphate + Deoxyinosine <-> deoxyribose-1-phosphate + HYXN in the cytosol. Deoxyinosine:orthophosphate ribosyltransferase (EC 2.4.2.1, 2.4.2.4), encoded by smc00850 or smc04123.
- PRPP + HYXN -> PPi + IMP in the cytosol. IMP:pyrophosphate phosphoribosyltransferase (EC 2.4.2.8), encoded by smc00719.
- H2O + IMP <-> FAICAR in the cytosol. IMP 1,2-hydrolase (decyclizing) (EC 2.1.2.3, 3.5.4.10), encoded by smc04088 and smc04088.
- 10-Formyltetrahydrofolate + AICAR <-> Tetrahydrofolate + FAICAR in the cytosol. 10-Formyltetrahydrofolate:5'-phosphoribosyl-5-amino-4- (EC 2.1.2.3), encoded by smc04088 and smc04088.
- 10-Formyltetrahydrofolate + GAR <-> H+ + Tetrahydrofolate + N-Formyl-GAR in the cytosol. 10-Formyltetrahydrofolate:5'-phosphoribosylglycinamide (EC 2.1.2.2), encoded by smc00614.
- ATP + H2O + L-Glutamine + N-Formyl-GAR -> H+ + ADP + Phosphate + L-Glutamate + 5'-Phosphoribosylformylglycinamidine in the cytosol. 5'-Phosphoribosylformylglycinamide:L-glutamine amido-ligase (EC 6.3.5.3), encoded by smc00494 and smc00488 and smc00493.
- ATP + 5'-Phosphoribosylformylglycinamidine <-> H+ + ADP + Phosphate + AIR in the cytosol. 2-(Formamido)-N1-(5-phosphoribosyl)acetamidine cyclo-ligase (EC 6.3.3.1), encoded by smc00615.
- H2O + NAD + IMP <-> H+ + NADH + XMP in the cytosol. IMP:NAD+ oxidoreductase (EC 1.1.1.205), encoded by smc00815.
- ATP + H2O + L-Glutamine + XMP -> H+ + PPi + L-Glutamate + AMP + GMP in the cytosol. Xanthosine-5'-phosphate:L-glutamine amido-ligase (AMP-forming) (EC 6.3.5.2), encoded by smc00394.
- ATP + GMP <-> ADP + GDP in the cytosol. ATP:(d)GMP phosphotransferase (EC 2.7.4.8), encoded by smc00577 or smb21170.
- H2O + GMP -> H+ + Phosphate + Guanosine in the cytosol. Guanosine 5'-monophosphate phosphohydrolase (EC 3.1.3.5), encoded by smc04018.
- H+ + Phosphate + Guanosine <-> Guanine + Ribose 1-phosphate in the cytosol. guanosine:orthophosphate ribosyltransferase (EC 2.4.2.1, 2.4.2.15), encoded by smc00850 or smc04123.
- H+ + Phosphate + Deoxyguanosine <-> Guanine + deoxyribose-1-phosphate in the cytosol. Deoxyguanosine:orthophosphate ribosyltransferase (EC 2.4.2.1, 2.4.2.4), encoded by smc00850 or smc04123.
- Guanine + PRPP -> PPi + GMP in the cytosol. GMP:pyrophosphate phosphoribosyltransferase (EC 2.4.2.22, 2.4.2.7, 2.4.2.8), encoded by smc00719 or smc00945.
- H2O + Guanosine <-> Guanine + D-Ribose in the cytosol. Guanosine ribohydrolase (EC 3.2.2.1, 3.2.2.8), encoded by smc03175 or smc01105 or smb21277.
- H2O + Adenosine <-> Adenine + D-Ribose in the cytosol. Adenosine ribohydrolase (EC 3.2.2.1, 3.2.2.7, 3.2.2.8), encoded by smc03175 or smc01105 or smb21277.
- H2O + Inosine <-> D-Ribose + HYXN in the cytosol. Inosine ribohydrolase (EC 3.2.2.1, 3.2.2.2, 3.2.2.8), encoded by smc03175 or smc01105 or smb21277.
- H2O + Xanthosine <-> XAN + D-Ribose in the cytosol. Xanthosine ribohydrolase (EC 3.2.2.1, 3.2.2.8), encoded by smc03175 or smc01105 or smb21277.
- H+ + Phosphate + Xanthosine <-> Ribose 1-phosphate + XAN in the cytosol. Xanthosine:orthophosphate ribosyltransferase (EC 2.4.2.-, 2.4.2.1), encoded by smc00850 or smc04123.
- H2O + NAD + XAN -> H+ + NADH + Urate in the cytosol. xanthine:NAD+ oxidoreductase (EC 1.1.1.204, 1.17.1.4), encoded by (sma2041 and (smb20846 or smb21287 or sma2037) and sma5011) or (smb21011 or smb21286) or (smb21557 or smb21338 or smb20396 or sma2351).
- H2O + NAD + HYXN <-> H+ + NADH + XAN in the cytosol. Xanthine:NAD+ oxidoreductase (EC 1.17.1.4), encoded by sma2041 or (smb21011 or smb21286) or (smb20846 or smb21287 or sma2037) or (smb21557 or smb21338 or smb20396 or sma2351) or sma5011.
- XAN + PRPP -> PPi + XMP in the cytosol. XMP:pyrophosphate phosphoribosyltransferase (EC 2.4.2.22, 2.4.2.8), encoded by smc00719 or smc00945.
- H2O + XMP -> H+ + Phosphate + Xanthosine in the cytosol. Xanthosine 5'-phosphate phosphohydrolase (EC 3.1.3.5), encoded by smc04018.
- H+ + Phosphate + Adenosine <-> Adenine + Ribose 1-phosphate in the cytosol. Adenosine:orthophosphate ribosyltransferase (EC 2.4.2.1), encoded by smc00850 or smc04123.
- H+ + H2O + Adenine -> NH3 + HYXN in the cytosol. Adenine aminohydrolase (EC 3.5.4.2), encoded by sma1718 or smc01533 or smb21278 or sma1715.
- H+ + Phosphate + Inosine <-> Ribose 1-phosphate + HYXN in the cytosol. inosine:orthophosphate ribosyltransferase (EC 2.4.2.1, 2.4.2.15), encoded by smc00850 or smc04123.
- H2O + AMP <-> Adenine + ribose-5-phosphate in the cytosol. AMP phosphoribohydrolase (EC 3.2.2.4), encoded by smc02386.
- Adenine + PRPP -> PPi + AMP in the cytosol. AMP:pyrophosphate phosphoribosyltransferase (EC 2.4.2.7, 2.4.2.8), encoded by smc02698.
- H+ + Phosphate + Deoxyadenosine <-> deoxyribose-1-phosphate + Adenine in the cytosol. Deoxyadenosine:orthophosphate ribosyltransferase (EC 2.4.2.1), encoded by smc00850 or smc04123.
- H+ + H2O + Guanine -> NH3 + XAN in the cytosol. Guanine aminohydrolase (EC 3.5.4.3), encoded by smb20849 or smb21293.
- L-Aspartate + GTP + IMP -> 2 H+ + Phosphate + GDP + Adenylosuccinate in the cytosol. IMP:L-aspartate ligase (GDP-forming) (EC 6.3.4.4), encoded by smc00643.
- Adenylosuccinate <-> Fumarate + AMP in the cytosol. N6-(1,2-Dicarboxyethyl)AMP AMP-lyase (EC 4.3.2.2), encoded by smc00508.
- SAICAR <-> Fumarate + AICAR in the cytosol. 1-(5'-Phosphoribosyl)-5-amino-4-(N-succinocarboxamide)-imidazole (EC 4.3.2.2), encoded by smc00508.
- H2O + IMP -> H+ + Phosphate + Inosine in the cytosol. Inosine 5'-monophosphate phosphohydrolase (EC 3.1.3.5, 3.1.3.99), encoded by smc04018.
- H2O + 2',3'-Cyclic AMP -> 3'-AMP in the cytosol. 2',3'-Cyclic AMP 3'-nucleotidohydrolase (EC 3.1.4.16), encoded by smc04449.
- ATP + 5'-Phosphoribosyl-4-carboxy-5-aminoimidazole + L-Aspartate -> 2 H+ + ADP + Phosphate + SAICAR in the cytosol. 1-(5-Phosphoribosyl)-5-amino-4-carboxyimidazole:L-aspartate ligase (EC 6.3.2.6), encoded by smc00495.
- ATP + IDP <-> ADP + ITP in the cytosol. ATP:nucleoside-diphosphate phosphatransferase (EC 2.7.4.6), encoded by smc00595.
- H2O + 2',3'-Cyclic GMP -> Gp in the cytosol. 2',3'-Cyclic GMP 3'-nucleotidohydrolase (EC 3.1.4.16), encoded by smc04449.
- H2O + L-Glutamine + PRPP -> PPi + L-Glutamate + 5-Phosphoribosylamine in the cytosol. 5-Phosphoribosylamine:pyrophosphate phosphoribosyltransferase (EC 2.4.2.14), encoded by smc00554.
- Glycine + ATP + 5-Phosphoribosylamine -> H+ + ADP + Phosphate + GAR in the cytosol. 5-Phospho-D-ribosylamine:glycine ligase (ADP-forming) (EC 6.3.4.13), encoded by smc00993.
- ATP + AMP <-> 2 ADP in the cytosol. ATP:AMP phosphotransferase (EC 2.7.4.3), encoded by smc01288.
- H+ + 5'-Phosphoribosyl-4-carboxy-5-aminoimidazole -> CO2 + AIR in the cytosol. 1-(5-Phospho-D-ribosyl)-5-amino-4-imidazolecarboxylate carboxy-lyase (EC 4.1.1.21), encoded by smc04002 or smc04001.
- ATP -> PPi + cAMP in the cytosol. ATP pyrophosphate-lyase (cyclizing) (EC 4.6.1.1), encoded by sma2357 or smb20300 or smc04307 or sma1965 or sma1591 or smc01491 or smc02285 or sma1046 or sma0464 or smb21257 or smc03985 or smc03937 or smb20707 or smc01818 or sma1789 or smc04292 or smc04343 or sma0601 or sma1583 or smb20539 or smc04172 or smc03099 or smb21258 or smb20358 or sma0664 or smb20257 or smc00621 or smc02176 or smb20702 or smc01198 or smc00339 or smb20776.
- H2O + dGMP -> H+ + Phosphate + Deoxyguanosine in the cytosol. 2'-Deoxyguanosine 5'-monophosphate phosphohydrolase (EC 3.1.3.5), encoded by smc04018.
- H2O + dGTP <-> H+ + Deoxyguanosine + Triphosphate in the cytosol. dGTP triphosphohydrolase (EC 3.1.5.1), encoded by smc02074.
- ATP + dGMP <-> ADP + dGDP in the cytosol. ATP:(d)GMP phosphotransferase (EC 2.7.4.12, 2.7.4.8), encoded by smc00577 or smb21170.
- ATP + dGDP <-> ADP + dGTP in the cytosol. ATP:nucleoside-diphosphate phosphatransferase (EC 2.7.4.6), encoded by smc00595.
- H2O + AMP -> H+ + Phosphate + Adenosine in the cytosol. Adenosine 5'-monophosphate phosphohydrolase (EC 3.1.3.5), encoded by smc04018.
- H+ + H2O + Adenosine -> NH3 + Inosine in the cytosol. Adenosine aminohydrolase (EC 3.5.4.4), encoded by smc04120.
- ATP + GDP <-> ADP + GTP in the cytosol. ATP:nucleoside-diphosphate phosphatransferase (EC 2.7.4.6), encoded by smc00595.
- ATP + H2O -> H+ + ADP + Phosphate in the cytosol. ATP phosphohydrolase (protein-secreting) (EC 3.6.1.15, 3.6.1.3, 3.6.1.5), encoded by unknown gene.
- H+ + 5-Hydroxy-2-oxo-4-ureido-2,5-dihydro-1H-imidazole-5-carboxylate -> CO2 + (R)-Allantoin in the cytosol. rxn04457, encoded by unknown gene.
- Allantoin <-> (R)-Allantoin in the cytosol. (S)(+)-Allantoin racemase (EC 5.1.99.3), encoded by smc02427 or sma1652.
- H+ + 5-Hydroxy-2-oxo-4-ureido-2,5-dihydro-1H-imidazole-5-carboxylate -> CO2 + Allantoin in the cytosol. rxn04456 (EC 4.1.1.-), encoded by unknown gene.
- ATP + CO2 + NH3 <-> H+ + ADP + Carbamoylphosphate in the cytosol. ATP:carbamate phosphotransferase (EC 2.7.2.2), encoded by sma0697.
- ADP + trdrd -> H2O + trdox + dADP in the cytosol. Ribonucleotide reductase: ADP (EC 1.17.4.1), encoded by smc01237.
- trdrd + GDP -> H2O + trdox + dGDP in the cytosol. Ribonucleotide reductase: GDP (EC 1.17.4.1), encoded by smc01237.